One subsystem of AGORA2 Streptococcus mutans TCI 78, a genome-scale metabolic model of Streptococcus mutans TCI 78, version 2.01: 14 reactions and 19 genes.

- Sedoheptulose + ATP <=> Sedoheptulose 1-phosphate + ADP + H+ in the cytosol. ATP:Sedoheptulose 1-Phosphotransferase (EC 2.7.1.3), encoded by K5C_RS0105115.
- alpha-D-Ribose 1-phosphate <=> alpha-D-Ribose 5-phosphate in the cytosol. Phosphopentomutase (EC 5.4.2.-, 5.4.2.2, 5.4.2.7), encoded by WP_002263210.1 or K5C_RS0105585.
- ATP + alpha-D-Ribose 5-phosphate <=> AMP + H+ + 5-Phospho-alpha-D-ribose 1-diphosphate in the cytosol. Phosphoribosylpyrophosphate Synthetase (EC 2.7.6.1), encoded by K5C_RS0100135 or K5C_RS0104760.
- alpha-D-Ribose 5-phosphate <=> D-ribulose 5-phosphate(2-) in the cytosol. Ribose-5-Phosphate Isomerase (EC 5.3.1.6), encoded by K5C_RS0105590 or WP_002284292.1.
- D-ribulose 5-phosphate(2-) <=> D-xylulose 5-phosphate(2-) in the cytosol. Ribulose 5-Phosphate 3-Epimerase (EC 5.1.3.1), encoded by (K5C_RS0101565 or WP_002270334.1) or (WP_002267185.1 or K5C_RS0106540).
- alpha-D-Ribose 5-phosphate + D-xylulose 5-phosphate(2-) <=> Glyceraldehyde 3-phosphate + Sedoheptulose 7-phosphate in the cytosol. Transketolase (EC 2.2.1.1), encoded by WP_019319596.1 or K5C_RS0101270.
- 2-deoxy-D-ribose 5-phosphate(2-) <=> Acetaldehyde + Glyceraldehyde 3-phosphate in the cytosol. 2-Deoxy-D-ribose-5-phosphate acetaldehyde-lyase (EC 4.1.2.4), encoded by K5C_RS0105100.
- Glyceraldehyde 3-phosphate + Sedoheptulose 7-phosphate <=> D-Erythrose 4-phosphate + D-Fructose 6-phosphate in the cytosol. Transaldolase (EC 2.2.1.2), encoded by K5C_RS0102210 or (I6L88_RS07820 [WP_002262762.1] or WP_002267740.1).
- Sedoheptulose 1,7-bisphosphate <=> Dihydroxyacetone phosphate + D-Erythrose 4-phosphate in the cytosol. Sedoheptulose 1,7-bisphosphate D-glyceraldehyde-3-phosphate-lyase (EC 4.1.2.13), encoded by K5C_RS0100450.
- D-Erythrose 4-phosphate + D-xylulose 5-phosphate(2-) <=> D-Fructose 6-phosphate + Glyceraldehyde 3-phosphate in the cytosol. Transketolase (EC 2.2.1.1), encoded by WP_019319596.1 or K5C_RS0101270.
- ATP + Sedoheptulose 7-phosphate => ADP + H+ + Sedoheptulose 1,7-bisphosphate in the cytosol. ATPSedoheptulose 7-phosphate 1-phosphotransferase (EC 2.7.1.11), encoded by K5C_RS0105395.
- NAD+ + xylitol <=> H+ + NADH + D-xylulose in the cytosol. Xylitol Dehydrogenase (D-Xyulose-Forming) (EC 1.1.1.9), no gene assigned.
- ATP + D-xylulose => ADP + H+ + D-xylulose 5-phosphate(2-) in the cytosol. Xylulokinase (EC 2.7.1.17), no gene assigned.
- 2-Deoxy-D-ribose 1-phosphate <=> 2-deoxy-D-ribose 5-phosphate(2-) in the cytosol. 2-Deoxy-D-Ribose 1-Phosphate 1, 5-Phosphomutase Ec:5.4.2.7, encoded by K5C_RS0105585 or WP_002263210.1.

Genes: K5C_RS0105100, K5C_RS0100450, K5C_RS0105115, K5C_RS0105395, WP_002263210.1, K5C_RS0105585, K5C_RS0100135, K5C_RS0104760, K5C_RS0101565, WP_002270334.1, WP_002267185.1, K5C_RS0106540, K5C_RS0105590, WP_002284292.1, K5C_RS0102210, I6L88_RS07820, WP_002267740.1, WP_019319596.1, K5C_RS0101270

Subsystem: Pentose phosphate pathway